Oxidative Phosphorylation in Alteromonas mediterranea
Subsystem of mit1002_core_model (segrelab/GEM-utilities), a genome-scale metabolic model of Alteromonas mediterranea. It holds 7 reactions and 21 genes.
The model file names no subsystems; reactions are grouped by the subsystem or pathway that their identifiers have in BiGG, VMH, KEGG or MetaCyc, so a group may be only a fragment of its pathway.

- 2 H+ [cytosol] + Ubiquinone-8 [cytosol] + H2 [cytosol] <-> 2 H+ [extracellular space] + Ubiquinol-8 [cytosol]. hydrogenase (ubiquinone-8: 2 protons) (EC 1.18.99.1), encoded by (fig|314275.5.peg.347 and fig|314275.5.peg.348) or (fig|314275.5.peg.2220 and fig|314275.5.peg.3449 and fig|314275.5.peg.3765). MetaNetX MNXR100753.
- 2 H+ [cytosol] + Ubiquinol-8 [cytosol] + Nitrate [cytosol] <-> Nitrite [cytosol] + 2 H+ [extracellular space] + H2O [cytosol] + Ubiquinone-8 [cytosol]. Nitrate reductase (Ubiquinol-8) (EC 1.7.99.4), encoded by fig|314275.5.peg.3624 or (fig|314275.5.peg.3808 and fig|314275.5.peg.3806 and fig|314275.5.peg.3809 and fig|314275.5.peg.3807). MetaNetX MNXR101986.
- 2 H+ [cytosol] + Nitrate [cytosol] + Menaquinol 8 [cytosol] <-> Nitrite [cytosol] + 2 H+ [extracellular space] + H2O [cytosol] + Menaquinone 8 [cytosol]. Nitrate reductase (Menaquinol-8), encoded by fig|314275.5.peg.3624 or fig|314275.5.peg.3626 or (fig|314275.5.peg.3808 and fig|314275.5.peg.3806 and fig|314275.5.peg.3809 and fig|314275.5.peg.3807). MetaNetX MNXR101988.
- Glycerol-3-phosphate + Menaquinone 8 <-> Menaquinol 8 + Glycerone-phosphate in the cytosol. glycerol-3-phosphate dehydrogenase (menaquinone-8) (EC 1.1.99.5), encoded by fig|314275.5.peg.247. MetaNetX MNXR99881.
- H+ + NADH + Menaquinone 8 <-> NAD + Menaquinol 8 in the cytosol. NADH dehydrogenase (menaquinone-8 & 0 protons) (EC 1.6.5.3), encoded by fig|314275.5.peg.3791. MetaNetX MNXR101863.
- 2 H+ [extracellular space] + NADP [cytosol] + NADH [cytosol] <-> 2 H+ [cytosol] + NAD [cytosol] + NADPH [cytosol]. NAD(P) transhydrogenase (EC 1.6.1.1), encoded by (fig|314275.5.peg.3858 and fig|314275.5.peg.3859 and fig|314275.5.peg.3857) or fig|314275.5.peg.3550. Rhea 11695; MetaNetX MNXR104805.
- Ubiquinone-8 + FADH2 <-> FAD + Ubiquinol-8 in the cytosol. succinate dehyrdogenase, encoded by fig|314275.5.peg.1852 or fig|314275.5.peg.1853 or (fig|314275.5.peg.1855 and fig|314275.5.peg.1854). MetaNetX MNXR104630.

Genes: fig|314275.5.peg.247, fig|314275.5.peg.3791, fig|314275.5.peg.347, fig|314275.5.peg.348, fig|314275.5.peg.2220, fig|314275.5.peg.3449, fig|314275.5.peg.3765, fig|314275.5.peg.3624, fig|314275.5.peg.3808, fig|314275.5.peg.3806, fig|314275.5.peg.3809, fig|314275.5.peg.3807, fig|314275.5.peg.3626, fig|314275.5.peg.3858, fig|314275.5.peg.3859, fig|314275.5.peg.3857, fig|314275.5.peg.3550, fig|314275.5.peg.1852, fig|314275.5.peg.1853, fig|314275.5.peg.1855, fig|314275.5.peg.1854